One subsystem of 1382926.3 (emmamglass/PATHGENN), a genome-scale metabolic model of Helicobacter pylori oki828: 4 reactions and 6 genes.
The model file names no subsystems; reactions are grouped by the subsystem or pathway that their identifiers have in BiGG, VMH, KEGG or MetaCyc, so a group may be only a fragment of its pathway.
Identifiers like hpyh:HPOKI828_06235 are KEGG genes, often of other species, which seem to stand in for this genome's matching genes.

1. ATP:carbamate phosphotransferase, EC 2.7.2.2
   Carbamate + ATP ⇌ ADP + Carbamoylphosphate  (cytosol)
   Genes: hpyh:HPOKI828_06235 or haxi:HAALTHF_04080n or hpyh:HPOKI828_04655

2. ethylnitronate:oxygen 2-oxidoreductase (nitrite-forming), EC 1.13.12.16
   Ethylnitronate + FMNH2 + O2 + H+ ⇌ FMN + Nitrite + H2O + Acetaldehyde  (cytosol)
   Genes: hpyd:HPOKI128_03690

3. ammonium-hydroxide:NADP+ oxidoreductase, EC 1.7.1.4
   3 NADH + 4 H+ + Nitrite → NH4OH + H2O + 3 NAD  (cytosol)
   Genes: pca:Pcar_2879

4. reduced ferredoxin:dinitrogen oxidoreductase (ATP-hydrolysing), EC 1.18.6.1
   N2 + 16 H2O + 16 ATP + 8 Reducedferredoxin ⇌ 16 ADP + 16 Phosphate + 2 NH3 + 6 H+ + 8 Oxidizedferredoxin + H2  (cytosol)
   Genes: mvu:Metvu_0884

Subsystem: Nitrogen metabolism